Vitamin B6 metabolism in Eggerthia catenaformis
Subsystem of 31973.0 (lanl/friendlyNets), a genome-scale metabolic model of Eggerthia catenaformis. It holds 5 reactions and 3 genes.
The model file names no subsystems; reactions are grouped by the subsystem or pathway that their identifiers have in BiGG, VMH, KEGG or MetaCyc, so a group may be only a fragment of its pathway.

reaction | equation | compartment | EC | gene rule | PMID
ATP:pyridoxal 5'-phosphotransferase | Pyridoxal + ATP → Pyridoxal phosphate + ADP + H+ | cytosol | 2.7.1.35 | WP_086432967.1 | -
O-Phospho-4-hydroxy-L-threonine phospho-lyase (adding water) | 4-(Phosphonooxy)-threonine + H2O → 4-Hydroxy-L-threonine + Phosphate | cytosol | 4.2.3.1 | WP_086432343.1 | -
ATP:pyridoxine 5'-phosphotransferase | Pyridoxol + ATP → Pyridoxine phosphate + ADP + H+ | cytosol | 2.7.1.-, 2.7.1.35 | WP_086432967.1 | -
ATP:pyridoxal 5'-phosphotransferase | PM + ATP → Pyridoxamine phosphate + ADP + H+ | cytosol | 2.7.1.35 | WP_086432967.1 | -
O-Phospho-4-hydroxy-L-threonine:2-oxoglutarate aminotransferase | 2-Oxoglutarate + 4-(Phosphonooxy)-threonine ⇌ 2-Oxo-3-hydroxy-4-phosphobutanoate + L-Glutamate | cytosol | 2.6.1.52 | WP_086432393.1 | -

Genes: WP_086432967.1, WP_086432343.1, WP_086432393.1